Pathway: Arabinogalactan biosynthesis - Mycobacterium - Nitrosomonas sp. Is79A3
KEGG pathway nii00572
Organism: Nitrosomonas sp. Is79A3 (Prokaryotes > Bacteria > Betaproteobacteria > Nitrosomonas)
The steps and any description are KEGG's general ones. This genome's genes are matched to them by orthology.
Only part of this genome's gene assignments is listed here.
Class: Metabolism > Glycan biosynthesis and metabolism

## Reactions
Decaprenol phosphate + UDP-N-acetyl-D-glucosamine => GlcNAc-pyrophosphoryldecaprenol. UDP-N-acetyl-D-glucosamine + Decaprenol phosphate <=> UMP + GlcNAc-pyrophosphoryldecaprenol (R12075, EC 2.7.8.35). Catalysed by UDP-GlcNAc:undecaprenyl-phosphate/decaprenyl-phosphate GlcNAc-1-phosphate transferase: Nit79A3_0674.
